Generic genome-scale metabolic model of Homo sapiens (WalhoutLab/eFPA): Serotonin and melatonin biosynthesis
Organism: Homo sapiens
20 reactions and 56 genes.

1. HMR_4537, EC 1.14.16.4
   O2 + tetrahydrobiopterin + tryptophan => 4alpha-hydroxytetrahydrobiopterin + 5-hydroxy-L-tryptophan  (cytosol)
   Genes: TPH1 or TPH2

2. HMR_4545, EC 4.1.1.28
   5-hydroxy-L-tryptophan + H+ => CO2 + serotonin  (cytosol)
   Genes: DDC
   Evidence: PMID 11513473

3. HMR_4546, EC 2.3.1.87
   acetyl-CoA + serotonin => CoA + H+ + N-acetyl-serotonin  (cytosol)
   Genes: AANAT

4. HMR_4547, EC 2.1.1.4
   N-acetyl-serotonin + SAM => H+ + melatonin + SAH  (cytosol)
   Genes: ENSG00000196433

5. HMR_4548, EC 1.14.14.1
   6-hydroxymelatonin + H+ <=> hydroxide + melatonin  (cytosol)
   Genes: CYP1B1 or CYP1A1 or CYP1A2
   Evidence: PMID 12044950

6. HMR_4552
   hydroxide + melatonin <=> melatonin radical  (cytosol)
   Evidence: PMID 12044950

7. HMR_4553
   cyclic-3-hydroxymelatonin + H2O <=> hydroxide + melatonin radical  (cytosol)
   Evidence: PMID 12044950

8. HMR_4550, EC 1.13.11.52
   melatonin + O2 => formyl-N-acetyl-5-methoxykynurenamine  (cytosol)
   Genes: IDO1 or IDO2
   Evidence: PMID 12044950

9. HMR_4551
   2 formyl-N-acetyl-5-methoxykynurenamine + H2O2 => CO2 + formate + H+ + 2 N-acetyl-5-methoxykynuramine  (cytosol)
   Evidence: PMID 12044950

10. HMR_4554
   6-hydroxy-1,2,3,4-tetrahydro-beta-carboline + H2O <=> formaldehyde + serotonin  (cytosol)
   Evidence: PMID 8891913

11. HMR_4555, EC 2.1.1.49
   SAM + serotonin => H+ + N-methylserotonin + SAH  (cytosol)
   Genes: INMT

12. HMR_4556, EC 2.1.1.49
   N-methylserotonin + SAM <=> bufotenine + 2 H+ + SAH  (cytosol)
   Genes: INMT

13. HMR_4557, EC 1.13.11.52
   O2 + serotonin => formyl-5-hydroxykynurenamine  (cytosol)
   Genes: IDO1 or IDO2

14. HMR_4558, EC 1.4.3.4
   H2O + O2 + serotonin => 5-hydroxyindoleacetaldehyde + H+ + H2O2 + NH3  (cytosol)
   Genes: MAOB or MAOA

15. HMR_4559, EC 1.2.1.3
   5-hydroxyindoleacetaldehyde + H2O + NAD+ => 5-hydroxyindoleacetate + 2 H+ + NADH  (cytosol)
   Genes: ALDH3A2 or ALDH2 or ALDH1B1 or ALDH9A1 or ALDH7A1
   Evidence: PMID 8155713, 8605195

16. HMR_4564, EC 2.1.1.4
   5-hydroxyindoleacetate + SAM => 5-methoxyindoleacetate + H+ + SAH  (cytosol)
   Genes: ENSG00000196433

17. HMR_4560, EC 1.2.3.1
   5-hydroxyindoleacetaldehyde + H2O + O2 => 5-hydroxyindoleacetate + H+ + H2O2  (cytosol)
   Genes: AOX1
   Evidence: PMID 11569919, 16143537

18. HMR_4561, EC 1.1.1.1
   5-hydroxyindoleacetaldehyde + H+ + NADPH <=> 5-hydroxytryptophol + NADP+  (cytosol)
   Genes: ADHFE1 or ADH6 or ADH1A or ADH7 or ADH1B or ADH5 or ADH4 or ADH1C
   Evidence: PMID 10336614

19. HMR_4563, EC 2.1.1.6
   5-hydroxytryptophol + SAM => 5-methoxytryptophol + H+ + SAH  (cytosol)
   Genes: COMT or LRRC51 or TOMT
   Evidence: PMID 7743212, 11821057

20. HMR_4549, EC 2.8.2.-
   6-hydroxymelatonin-sulfate + H+ <=> 6-hydroxymelatonin + sulfite  (cytosol)
   Genes: NDST1 or UST or CHST10 or CHST8 or SULT4A1 or CHST5 or HS6ST1 or NDST4 or CHST4 or CHST7 or HS2ST1 or CHST9 or GAL3ST2 or NDST3 or NDST2 or HS6ST2 or SULT1B1 or CHST2 or GAL3ST3 or CHST6 or HS6ST3 or GAL3ST4 or SULT1C4 or SULT1C2 or SULT1A3 or ENSG00000272916

Genes: TPH1, TPH2, DDC, AANAT, ENSG00000196433, CYP1B1, CYP1A1, CYP1A2, NDST1, UST, CHST10, CHST8, SULT4A1, CHST5, HS6ST1, NDST4, CHST4, CHST7, HS2ST1, CHST9, GAL3ST2, NDST3, NDST2, HS6ST2, SULT1B1, CHST2, GAL3ST3, CHST6, HS6ST3, GAL3ST4, SULT1C4, SULT1C2, SULT1A3, ENSG00000272916, IDO1, IDO2, INMT, MAOB, MAOA, ALDH3A2, ALDH2, ALDH1B1, ALDH9A1, ALDH7A1, AOX1, ADHFE1, ADH6, ADH1A, ADH7, ADH1B, ADH5, ADH4, ADH1C, COMT, LRRC51, TOMT